Gut microbiome atlas model msp_0627: Pyrimidine metabolism
Organism: Bifidobacterium breve (metagenomic species pangenome msp_0627)
37 reactions.
The model file names no subsystems; reactions are grouped by the subsystem or pathway that their identifiers have in BiGG, VMH, KEGG or MetaCyc, so a group may be only a fragment of its pathway.

- H2O + CMP <=> ribose-5-phosphate + Cytosine in the cytosol. Cytidine-5'-monophosphate phosphoribo(deoxyribo)hydrolase (EC 3.2.2.10), no gene assigned.
- Uracil + ribose-5-phosphate => H2O + Pseudouridine 5'-phosphate in the cytosol. Uracil hydro-lyase (adding D-ribose 5-phosphate) (EC 4.2.1.70), no gene assigned.
- H2O + H+ + Cytosine => NH3 + Uracil in the cytosol. Cytosine aminohydrolase (EC 3.5.4.1), no gene assigned.
- Uracil + PRPP => PPi + UMP in the cytosol. UMP:pyrophosphate phosphoribosyltransferase (EC 2.4.2.9), no gene assigned.
- ATP + UMP <=> ADP + UDP in the cytosol. ATP:nucleoside-phosphate phosphotransferase (EC 2.7.4.4, 2.7.4.14, 2.7.4.22, 2.7.4.-), no gene assigned.
- H2O + UMP => Phosphate + H+ + Uridine in the cytosol. Uridine 5'-monophosphate phosphohydrolase (EC 3.1.3.5, 3.1.3.5), no gene assigned.
- H+ + Orotidylic acid <=> CO2 + UMP in the cytosol. Orotidine-5'-phosphate carboxy-lyase (EC 4.1.1.23), no gene assigned.
- NADH + H+ + Uracil => NAD + Hydrouracil in the cytosol. 5,6-Dihydrouracil:NAD+ oxidoreductase (EC 1.3.1.1), no gene assigned.
- Phosphate + H+ + Deoxyuridine <=> Uracil + deoxyribose-1-phosphate in the cytosol. deoxyuridine:orthophosphate 2-deoxy-D-ribosyltransferase (EC 2.4.2.1, 2.4.2.4, 2.4.2.23, 2.4.2.2), no gene assigned.
- H2O + CMP => Phosphate + H+ + Cytidine in the cytosol. Cytidine-5'-monophosphate phosphohydrolase (EC 3.1.3.5, 3.1.3.5), no gene assigned.
- H2O + H+ + Cytidine => NH3 + Uridine in the cytosol. Cytidine aminohydrolase (EC 3.5.4.5), no gene assigned.
- H2O + 2 ATP + L-Glutamine + H2CO3 => 2 ADP + Phosphate + L-Glutamate + H+ + Carbamoylphosphate in the cytosol. Carbon-dioxide:L-glutamine amido-ligase (ADP-forming, (EC 6.3.5.5), no gene assigned.
- L-Aspartate + Carbamoylphosphate => Phosphate + 2 H+ + N-Carbamoyl-L-aspartate in the cytosol. Carbamoyl-phosphate:L-aspartate carbamoyltransferase (EC 2.1.3.2), no gene assigned.
- H2O + S-Dihydroorotate <=> H+ + N-Carbamoyl-L-aspartate in the cytosol. (S)-Dihydroorotate amidohydrolase (EC 3.5.2.3), no gene assigned.
- H2O + H+ + 5-Methylcytosine => NH3 + Thymine in the cytosol. 5-Methylcytosine aminohydrolase (EC 3.5.4.1), no gene assigned.
- NADH + H+ + Thymine => NAD + Dihydrothymine in the cytosol. 5,6-Dihydrothymine:NAD+ oxidoreductase (EC 1.3.1.1), no gene assigned.
- Thymidine + Base <=> Thymine + 2-Deoxy-D-ribosyl-base in the cytosol. Nucleoside:purine(pyrimidine) deoxy-D-ribosyltransferase (EC 2.4.2.6), no gene assigned.
- ATP + dTMP <=> ADP + dTDP in the cytosol. ATP:dTMP phosphotransferase (EC 2.7.4.12, 2.7.4.9), no gene assigned.
- H2O + H+ + Deoxycytidine => NH3 + Deoxyuridine in the cytosol. Deoxycytidine aminohydrolase (EC 3.5.4.14, 3.5.4.5), no gene assigned.
- ATP + Deoxyuridine => ADP + dUMP in the cytosol. ATP:deoxyuridine 5'-phosphotransferase (EC 2.7.1.21), no gene assigned.
- ATP + dUMP <=> ADP + dUDP in the cytosol. ATP:dTMP phosphotransferase (EC 2.7.4.4, 2.7.4.9), no gene assigned.
- H2O + dUMP => Phosphate + H+ + Deoxyuridine in the cytosol. 5'-nucleotidase (dUMP) (EC 3.1.3.5, 3.1.3.5), no gene assigned.
- H2O + 2',3'-Cyclic UMP => 3'-UMP in the cytosol. 2',3'-Cyclic UMP 3'-nucleotidohydrolase (EC 3.1.4.16), no gene assigned.
- H2O + 3'-UMP => Phosphate + H+ + Uridine in the cytosol. Uridine 3'-monophosphate phosphohydrolase (EC 3.1.3.6), no gene assigned.
- H2O + 2',3'-Cyclic CMP => 3'-CMP in the cytosol. 2',3'-Cyclic CMP 3'-nucleotidohydrolase (EC 3.1.4.16), no gene assigned.
- H2O + 3'-CMP => Phosphate + H+ + Cytidine in the cytosol. Cytidine 3'-phosphate phosphohydrolase (EC 3.1.3.6), no gene assigned.
- NADP + trdrd => NADPH + H+ + trdox in the cytosol. TRDR (EC 1.6.4.5, 1.8.1.9), no gene assigned.
- UDP + trdrd => H2O + dUDP + trdox in the cytosol. 2'-Deoxyuridine 5'-diphosphate:oxidized-thioredoxin (EC 1.17.4.1), no gene assigned.
- H2O + CTP + H+ => NH3 + UTP in the cytosol. CTP aminohydrolase (EC 3.5.4.13), no gene assigned.
- ATP + NH3 + UTP <=> ADP + Phosphate + CTP + 2 H+ in the cytosol. UTP:ammonia ligase(ADP-forming) (EC 6.3.4.2), no gene assigned.
- H2O + ATP + L-Glutamine + UTP => ADP + Phosphate + L-Glutamate + CTP + 2 H+ in the cytosol. UTP:ammonia ligase(ADP-forming) (EC 6.3.4.2), no gene assigned.
- UTP + trdrd => H2O + dUTP + trdox in the cytosol. Ribonucleotide reductase: UTP (EC 1.17.4.2), no gene assigned.
- H2O + dUTP => PPi + dUMP in the cytosol. dUTP nucleotidohydrolase (EC 3.6.1.19, 3.6.1.23), no gene assigned.
- O2 + S-Dihydroorotate => H2O2 + Orotate in the cytosol. (S)-Dihydroorotate:oxygen oxidoreductase (EC 1.3.3.1, 1.3.99.11), no gene assigned.
- NADH + H+ + Orotate => NAD + S-Dihydroorotate in the cytosol. (S)-Dihydroorotate:(acceptor) oxidoreductase (EC 1.3.1.14, 1.3.99.11, 1.3.3.2), no gene assigned.
- S-Dihydroorotate + Chinone => Orotate + Quinol in the cytosol. (S)-dihydroorotate:quinone oxidoreductase (EC 1.3.5.2), no gene assigned.
- PRPP + Orotate => PPi + Orotidylic acid in the cytosol. Orotidine-5'-phosphate:pyrophosphate phosphoribosyltransferase (EC 2.4.2.10), no gene assigned.